Metabolic pathways - Acanthaster planci (crown-of-thorns starfish) (part 6 of 10)
KEGG pathway aplc01100
Organism: Acanthaster planci (crown-of-thorns starfish) (Eukaryotes > Animals > other Deuterostomes > Echinoderms)
Projected from a reference pathway through KEGG orthologs, so not all of it need apply to this organism.

## Further reactions
Ubiquinone + NADH + H+ => Ubiquinol + NAD+. Ubiquinone + NADH + H+ + 4 H+ <=> Ubiquinol + NAD+ + 4 H+ (R11945, EC 7.1.1.2). Catalysed by NADH-ubiquinone oxidoreductase chain 1: ND1 (3907679); NADH-ubiquinone oxidoreductase chain 2: 110990861, ND2 (3907680); NADH-ubiquinone oxidoreductase chain 3: ND3 (3907681); NADH-ubiquinone oxidoreductase chain 4: ND4 (3907682); NADH-ubiquinone oxidoreductase chain 4L: ND4L (3907683); NADH-ubiquinone oxidoreductase chain 5: ND5 (3907684); NADH-ubiquinone oxidoreductase chain 6: ND6 (3907685); NADH dehydrogenase (ubiquinone) Fe-S protein 1: ndufs1 (110989245); NADH dehydrogenase (ubiquinone) Fe-S protein 2: ndufs2 (110988892); NADH dehydrogenase (ubiquinone) Fe-S protein 3: 110980047; NADH dehydrogenase (ubiquinone) Fe-S protein 7: ndufs7 (110982916); NADH dehydrogenase (ubiquinone) Fe-S protein 8: ndufs8 (110989084); NADH dehydrogenase (ubiquinone) flavoprotein 1: ndufv1 (110975287); NADH dehydrogenase (ubiquinone) flavoprotein 2: ndufv2 (110982982).
Ubiquinone + Succinate <=> Ubiquinol + Fumarate (R13223, EC 1.3.5.1). Catalysed by succinate dehydrogenase (ubiquinone) flavoprotein subunit: sdha; succinate dehydrogenase (ubiquinone) iron-sulfur subunit: 110979126.
D-Ribose 5-phosphate <=> 5-Phospho-alpha-D-ribose 1-diphosphate. ATP + D-Ribose 5-phosphate <=> AMP + 5-Phospho-alpha-D-ribose 1-diphosphate (R01049, EC 2.7.6.1). Catalysed by ribose-phosphate pyrophosphokinase: 110988634.
(Glc)3 (GlcNAc)2 (Man)9 (PP-Dol)1 + Protein asparagine <=> Dolichyl diphosphate + (Glc)3 (GlcNAc)2 (Man)9 (Asn)1. Protein asparagine + G00008 <=> Dolichyl diphosphate + G00009 (R05976, EC 2.4.99.18). Catalysed by dolichyl-diphosphooligosaccharide---protein glycosyltransferase: stt3b (110976016), stt3a (110986189); dolichyl-diphosphooligosaccharide---protein glycosyltransferase subunit 1 (ribophorin I): rpn1 (110984231); dolichyl-diphosphooligosaccharide---protein glycosyltransferase subunit 2 (ribophorin II): rpn2 (110978243); dolichyl-diphosphooligosaccharide---protein glycosyltransferase subunit DAD1/OST2: dad1 (110980048); dolichyl-diphosphooligosaccharide---protein glycosyltransferase subunit DDOST/WBP1: ddost (110979034).
ADP + Orthophosphate <=> ATP + H2O. ATP + H2O <=> ADP + Orthophosphate (R00086, EC 3.6.1.15, 3.6.1.5). Catalysed by apyrase: 110973950, 110973952, 110983083; nucleoside-triphosphatase: ntpcr (110983206).
Malonyl-[acyl-carrier protein] + Hexadecanoyl-[acp] <=> 3-Oxostearoyl-[acp]. Hexadecanoyl-[acp] + Malonyl-[acyl-carrier protein] <=> 3-Oxostearoyl-[acp] + Acyl-carrier protein + CO2 (R07762, EC 2.3.1.179, 2.3.1.199). Catalysed by 3-oxoacyl-[acyl-carrier-protein] synthase II: 110989342; elongation of very long chain fatty acids protein 6: elovl6 (110990276).
Octanoyl-[acp] <=> Octanoic acid. Octanoyl-[acp] + H2O <=> Acyl-carrier protein + Octanoic acid (R08157, EC 3.1.2.21). Catalysed by medium-chain acyl-[acyl-carrier-protein] hydrolase: 110974650, olah.
Decanoyl-[acp] <=> Decanoic acid. Decanoyl-[acp] + H2O <=> Acyl-carrier protein + Decanoic acid (R08158, EC 3.1.2.21). Catalysed by medium-chain acyl-[acyl-carrier-protein] hydrolase: 110974650, olah.
Hexadecanoic acid <=> Palmitoyl-CoA. Palmitoyl-CoA + H2O <=> CoA + Hexadecanoic acid (R01274, EC 3.1.2.2, 3.1.2.22). Catalysed by acyl-coenzyme A thioesterase 1/2/4: 110978425; palmitoyl-protein thioesterase: ppt1 (110985522), ppt2 (110990262); acyl-coenzyme A thioesterase 7: 110976520.
Palmitoyl-CoA + Retinol <=> CoA + Retinyl palmitate (R02367, EC 2.3.1.76). Catalysed by diacylglycerol O-acyltransferase 1: dgat1.
Links Retinyl palmitate and Hexadecanoic acid + Retinol. Retinyl palmitate + H2O <=> Retinol + Hexadecanoic acid (R02368, EC 3.1.1.-). Catalysed by patatin-like phospholipase domain-containing protein 4: LOC110978004 (110978004), LOC110978023 (110978023).
Retinol <=> Retinal. Retinol + NAD+ <=> Retinal + NADH + H+ (R02124, EC 1.1.1.1, 1.1.1.105). Catalysed by S-(hydroxymethyl)glutathione dehydrogenase / alcohol dehydrogenase: adh5 (110977545); alcohol dehydrogenase, propanol-preferring: 110987005, 110988023, 110988280; all-trans-retinol dehydrogenase (NAD+): 110975292, 110978714, 110981684, 110981685, 110985069, 110989492, sdr16c5 (110989493), 110989497.
Retinal <=> beta-Carotene. beta-Carotene + Oxygen <=> 2 Retinal (R00032, EC 1.13.11.63). Catalysed by beta-carotene 15,15'-dioxygenase: 110986645, 110986662.
Retinal <=> Retinoate. Retinal + NAD+ + H2O <=> Retinoate + NADH + H+ (R02123, EC 1.2.1.36). Catalysed by retinal dehydrogenase: LOC110984698 (110984698).
Links Retinol and Retinyl ester. Acyl-CoA + Retinol <=> CoA + Retinyl ester (R02366, EC 2.3.1.76). Catalysed by diacylglycerol O-acyltransferase 1: dgat1.
11-cis-Retinol <=> 11-cis-Retinyl palmitate. Palmitoyl-CoA + 11-cis-Retinol <=> CoA + 11-cis-Retinyl palmitate (R08381, EC 2.3.1.76). Catalysed by diacylglycerol O-acyltransferase 1: dgat1.
Retinol <=> Retinal. Retinol + NADP+ <=> Retinal + NADPH + H+ (R08379, EC 1.1.1.300, 1.1.1.-). Catalysed by dehydrogenase/reductase SDR family member 4: 110981357; retinol dehydrogenase 8: 110973968, 110973969, 110973970, 110974495, 110975649, 110975650, 110975651, 110975683, 110978181, 110978183, 110979559, 110991193; retinol dehydrogenase 12: 110976160, 110980252, 110982244, 110982277, 110983988, 110988383, 110989984; retinol dehydrogenase 13: rdh13 (110984991).
CoA <=> Acyl-carrier protein. CoA + Apo-[acyl-carrier protein] <=> Adenosine 3',5'-bisphosphate + Acyl-carrier protein (R01625, EC 2.7.8.-). Catalysed by 4'-phosphopantetheinyl transferase: aasdhppt (110983734).
Pantetheine 4'-phosphate <=> Dephospho-CoA. Dephospho-CoA + H2O <=> Pantetheine 4'-phosphate + AMP (R03036, EC 3.6.1.9). Catalysed by ectonucleotide pyrophosphatase/phosphodiesterase family member 1/3: LOC110979289 (110979289), LOC110985706 (110985706), LOC110985707 (110985707).
Acetyl-CoA <=> Malonyl-CoA. Malonyl-CoA <=> Acetyl-CoA + CO2 (R00233, EC 4.1.1.9). Catalysed by malonyl-CoA decarboxylase: 110974399.
Malonyl-CoA <=> Very-long-chain 3-oxoacyl-CoA. Very-long-chain acyl-CoA + Malonyl-CoA <=> Very-long-chain 3-oxoacyl-CoA + CO2 + CoA (R10825, EC 2.3.1.199). Catalysed by elongation of very long chain fatty acids protein 6: elovl6; elongation of very long chain fatty acids protein 4: elovl4 (110987689), 110987690, 110991136; elongation of very long chain fatty acids protein 7: 110989975.
Acetoacetyl-CoA <=> Acetoacetate. Succinyl-CoA + Acetoacetate <=> Succinate + Acetoacetyl-CoA (R00410, EC 2.8.3.5). Catalysed by 3-oxoacid CoA-transferase: LOC110989387 (110989387).
Acetoacetyl-CoA <=> Acetoacetate. ATP + Acetoacetate + CoA <=> AMP + Diphosphate + Acetoacetyl-CoA (R01357, EC 6.2.1.16). Catalysed by acetoacetyl-CoA synthetase: aacs (110980714).
Cholesterol <=> Cholesterol sulfate. Cholesterol + Sulfate <=> Cholesterol sulfate + H2O (R08941, EC 3.1.6.2). Catalysed by steryl-sulfatase: LOC110974921 (110974921), LOC110976705 (110976705), LOC110986317 (110986317), LOC110986341 (110986341).
Episterol <=> 5,7,24(28)-Ergostatrienol. Episterol + 2 Ferrocytochrome b5 + Oxygen + 2 H+ <=> 5,7,24(28)-Ergostatrienol + 2 Ferricytochrome b5 + 2 H2O (R07505). Catalysed by Delta7-sterol 5-desaturase: 110980086, sc5d, 110983476, 110983540.
24-Methylenecholesterol <=> 24-epi-Campesterol. 24-Methylenecholesterol + NADPH + H+ <=> 24-epi-Campesterol + NADP+ (R11096, EC 1.3.1.-). Catalysed by Delta24-sterol reductase: 110985153, 110985154.
Carnosine <=> beta-Alanyl-N(pi)-methyl-L-histidine. S-Adenosyl-L-methionine + Carnosine <=> S-Adenosyl-L-homocysteine + beta-Alanyl-N(pi)-methyl-L-histidine (R02144, EC 2.1.1.22). Catalysed by carnosine N-methyltransferase: carnmt1 (110987808).
beta-Alanine <=> Carnosine. Carnosine + H2O <=> beta-Alanine + L-Histidine (R01166, EC 3.4.13.18). Catalysed by cytosolic nonspecific dipeptidase: 110975407, 110975526.
3-Oxopropanoate <=> beta-Alanine. beta-Alanine + 2-Oxoglutarate <=> 3-Oxopropanoate + L-Glutamate (R00908, EC 2.6.1.19). Catalysed by 4-aminobutyrate aminotransferase / (S)-3-amino-2-methylpropionate transaminase: 110980268, 110980372, 110981991.
Propanoyl-CoA <=> (S)-Methylmalonyl-CoA. (S)-Methylmalonyl-CoA <=> Propanoyl-CoA + CO2 (R00923, EC 4.1.1.-). Catalysed by ethylmalonyl-CoA/methylmalonyl-CoA decarboxylase: 110980172.
Methylmalonate <=> (R)-Methylmalonyl-CoA. Methylmalonate + CoA + ATP <=> (R)-Methylmalonyl-CoA + AMP + Diphosphate (R03383, EC 6.2.1.-). Catalysed by malonyl-CoA/methylmalonyl-CoA synthetase: acsf3 (110973722).
Propanoyl-CoA <=> 2-Methylacetoacetyl-CoA. Propanoyl-CoA + Acetyl-CoA <=> CoA + 2-Methylacetoacetyl-CoA (R00927, EC 2.3.1.16). Catalysed by acetyl-CoA acyltransferase 2: 110982367; acetyl-CoA acyltransferase: hadhb; acetyl-CoA acyltransferase 1: 110989318.
Propanoyl-CoA <=> Enzyme N6-(S-propyldihydrolipoyl)lysine. Propanoyl-CoA + Enzyme N6-(dihydrolipoyl)lysine <=> CoA + Enzyme N6-(S-propyldihydrolipoyl)lysine (R10998, EC 2.3.1.168). Catalysed by 2-oxoisovalerate dehydrogenase E2 component (dihydrolipoyl transacylase): dbt.
L-Glutamate <=> L-Glutamine. L-Glutamine + H2O <=> L-Glutamate + Ammonia (R00256, EC 3.5.1.2, 6.3.5.5). Catalysed by glutaminase: 110985761; carbamoyl-phosphate synthase / aspartate carbamoyltransferase / dihydroorotase: cad.
2-Oxoglutaramate <=> 2-Oxoglutarate. 2-Oxoglutaramate + H2O <=> 2-Oxoglutarate + Ammonia (R00269, EC 3.5.1.3). Catalysed by omega-amidase: nit2 (110980540).
2-Oxoglutarate <=> L-Glutamate. 2 L-Glutamate + NAD+ <=> L-Glutamine + 2-Oxoglutarate + NADH + H+ (R00093, EC 1.4.1.14). Catalysed by glutamate synthase (NADH): 110978866.
L-Glutamate <=> (S)-1-Pyrroline-5-carboxylate. (S)-1-Pyrroline-5-carboxylate + NAD+ + 2 H2O <=> L-Glutamate + NADH + H+ (R00707, EC 1.2.1.88). Catalysed by 1-pyrroline-5-carboxylate dehydrogenase: 110979168.
2-Oxoglutarate <=> L-Glutamate. L-Glutamate + NAD+ + H2O <=> 2-Oxoglutarate + Ammonia + NADH + H+ (R00243, EC 1.4.1.3). Catalysed by glutamate dehydrogenase (NAD(P)+): 110977568.
Glyoxylate <=> Glycolate. Glycolate + NADP+ <=> Glyoxylate + NADPH + H+ (R00465, EC 1.1.1.79). Catalysed by glyoxylate/hydroxypyruvate reductase: LOC110984951.
Glyoxylate <=> (4R)-4-Hydroxy-2-oxoglutarate. (4R)-4-Hydroxy-2-oxoglutarate <=> Pyruvate + Glyoxylate (R00471, EC 4.1.3.16). Catalysed by 4-hydroxy-2-oxoglutarate aldolase: hoga1 (110981286).
(4R)-4-Hydroxy-2-oxoglutarate <=> L-erythro-4-Hydroxyglutamate. L-erythro-4-Hydroxyglutamate + 2-Oxoglutarate <=> (4R)-4-Hydroxy-2-oxoglutarate + L-Glutamate (R05052, EC 2.6.1.1). Catalysed by aspartate aminotransferase, cytoplasmic: got1; aspartate aminotransferase, mitochondrial: got2.
L-erythro-4-Hydroxyglutamate <=> L-1-Pyrroline-3-hydroxy-5-carboxylate. L-1-Pyrroline-3-hydroxy-5-carboxylate + NAD+ + 2 H2O <=> L-erythro-4-Hydroxyglutamate + NADH + H+ (R04444, EC 1.2.1.88). Catalysed by 1-pyrroline-5-carboxylate dehydrogenase: 110979168.
L-erythro-4-Hydroxyglutamate <=> L-1-Pyrroline-3-hydroxy-5-carboxylate. L-1-Pyrroline-3-hydroxy-5-carboxylate + NADP+ + 2 H2O <=> L-erythro-4-Hydroxyglutamate + NADPH + H+ (R04445, EC 1.2.1.88). Catalysed by 1-pyrroline-5-carboxylate dehydrogenase: 110979168.
L-erythro-4-Hydroxyglutamate <=> L-4-Hydroxyglutamate semialdehyde. L-erythro-4-Hydroxyglutamate + NADH + H+ <=> L-4-Hydroxyglutamate semialdehyde + NAD+ + H2O (R05051, EC 1.2.1.88). Catalysed by 1-pyrroline-5-carboxylate dehydrogenase: 110979168.
Pyridoxine <=> Pyridoxine phosphate. ATP + Pyridoxine <=> ADP + Pyridoxine phosphate (R01909, EC 2.7.1.35). Catalysed by pyridoxine kinase: 110974491.
Pyridoxine <=> Pyridoxine phosphate. Pyridoxine + Orthophosphate <=> Pyridoxine phosphate + H2O (R01911, EC 3.1.3.74). Catalysed by pyridoxal phosphate phosphatase PHOSPHO2: 110983821.
Hydroxypyruvate <=> 2-Hydroxy-3-oxopropanoate (R01394, EC 5.3.1.22). Catalysed by hydroxypyruvate isomerase: hyi (110989589).
Glycine <=> L-2-Amino-3-oxobutanoic acid. Acetyl-CoA + Glycine <=> CoA + L-2-Amino-3-oxobutanoic acid (R00371, EC 2.3.1.29). Catalysed by glycine C-acetyltransferase: gcat (110977042).
Glycine <=> L-Threonine. L-Threonine <=> Glycine + Acetaldehyde (R00751, EC 4.1.2.48). Catalysed by threonine aldolase: 110986060.
L-Threonine <=> L-2-Amino-3-oxobutanoic acid. L-Threonine + NAD+ <=> L-2-Amino-3-oxobutanoic acid + NADH + H+ (R01465, EC 1.1.1.103). Catalysed by threonine 3-dehydrogenase: 110980196.
Acetate <=> Acetyl adenylate. ATP + Acetate <=> Diphosphate + Acetyl adenylate (R00316, EC 6.2.1.1). Catalysed by acetyl-CoA synthetase: 110979053, acss1.
Acetyl adenylate <=> Acetyl-CoA. Acetyl adenylate + CoA <=> AMP + Acetyl-CoA (R00236, EC 6.2.1.1). Catalysed by acetyl-CoA synthetase: 110979053, acss1.
Acetaldehyde <=> Acetate. Acetaldehyde + NAD+ + H2O <=> Acetate + NADH + H+ (R00710, EC 1.2.1.3). Catalysed by aldehyde dehydrogenase (NAD+): 110980365, 110987489, 110991022, aldh16a1; aldehyde dehydrogenase family 9 member A1: LOC110988120; aldehyde dehydrogenase family 7 member A1: aldh7a1.
Pyruvate <=> (R)-Lactate. (R)-Lactate + 2 Ferricytochrome c <=> Pyruvate + 2 Ferrocytochrome c + 2 H+ (R00197, EC 1.1.2.4). Catalysed by D-lactate dehydrogenase (cytochrome): ldhd (110975692).
Acetyl phosphate <=> Acetate. Acetyl phosphate + H2O <=> Acetate + Orthophosphate (R00317, EC 3.6.1.7). Catalysed by acylphosphatase: 110986310.
Pyruvate <=> Acetyl-CoA. Pyruvate + CoA + NAD+ <=> Acetyl-CoA + CO2 + NADH + H+ (R00209, EC 1.2.1.104). Catalysed by pyruvate dehydrogenase E1 component subunit alpha: 110974400; pyruvate dehydrogenase E1 component subunit beta: pdhb (110986929); dihydrolipoyl dehydrogenase: dld; pyruvate dehydrogenase E2 component (dihydrolipoyllysine-residue acetyltransferase): dlat (110975296).
Pyruvate <=> (S)-Lactate. (S)-Lactate + NAD+ <=> Pyruvate + NADH + H+ (R00703, EC 1.1.1.27). Catalysed by L-lactate dehydrogenase: 110976729.
Pyruvate <=> L-Cysteine. L-Cysteine + H2O <=> Hydrogen sulfide + Pyruvate + Ammonia (R00782, EC 4.4.1.1, 4.4.1.13). Catalysed by kynurenine---oxoglutarate transaminase / cysteine-S-conjugate beta-lyase / glutamine---phenylpyruvate transaminase: 110981090; cystathionine gamma-lyase: cth.
L-Cystine <=> Thiocysteine. L-Cystine + H2O <=> Pyruvate + Ammonia + Thiocysteine (R02408, EC 4.4.1.1, 4.4.1.13). Catalysed by kynurenine---oxoglutarate transaminase / cysteine-S-conjugate beta-lyase / glutamine---phenylpyruvate transaminase: 110981090; cystathionine gamma-lyase: cth.
L-Cysteate <=> 3-Sulfopyruvate. L-Cysteate + 2-Oxoglutarate <=> 3-Sulfopyruvate + L-Glutamate (R02433, EC 2.6.1.1). Catalysed by aspartate aminotransferase, cytoplasmic: got1; aspartate aminotransferase, mitochondrial: got2.
Pyruvate <=> Mercaptopyruvate. Mercaptopyruvate + Thioredoxin <=> Hydrogen sulfide + Pyruvate + Thioredoxin disulfide (R03105, EC 2.8.1.2). Catalysed by thiosulfate/3-mercaptopyruvate sulfurtransferase: 110973732.
Mercaptopyruvate <=> L-Cysteine. L-Cysteine + 2-Oxoglutarate <=> Mercaptopyruvate + L-Glutamate (R00895, EC 2.6.1.3). Catalysed by cysteine transaminase: 110990160.
D-Cysteine <=> Pyruvate. D-Cysteine + H2O <=> Hydrogen sulfide + Ammonia + Pyruvate (R01874, EC 4.4.1.15). Catalysed by D-cysteine desulfhydrase: 110981011, 110981012.
3-Sulfinylpyruvate <=> 3-Sulfino-L-alanine. 3-Sulfino-L-alanine + 2-Oxoglutarate <=> 3-Sulfinylpyruvate + L-Glutamate (R02619, EC 2.6.1.1). Catalysed by aspartate aminotransferase, cytoplasmic: got1; aspartate aminotransferase, mitochondrial: got2.
3-Sulfino-L-alanine <=> L-Cysteine. L-Cysteine + Oxygen <=> 3-Sulfino-L-alanine (R00893, EC 1.13.11.20). Catalysed by cysteine dioxygenase: cdo1 (110979355).
L-Cysteine + [Enzyme]-cysteine <=> [Enzyme]-S-sulfanylcysteine. [Enzyme]-cysteine + L-Cysteine <=> [Enzyme]-S-sulfanylcysteine + L-Alanine (R07460, EC 2.8.1.7). Catalysed by cysteine desulfurase: nfs1 (110987834).
3-Sulfino-L-alanine <=> Hypotaurine. 3-Sulfino-L-alanine <=> Hypotaurine + CO2 (R02466, EC 4.1.1.15, 4.1.1.29). Catalysed by glutamate decarboxylase: 110977380; sulfinoalanine decarboxylase / aspartate 1-decarboxylase: 110974867.
Taurine <=> L-Cysteate. L-Cysteate <=> Taurine + CO2 (R01682, EC 4.1.1.15, 4.1.1.29). Catalysed by glutamate decarboxylase: 110977380; sulfinoalanine decarboxylase / aspartate 1-decarboxylase: 110974867.
Hypotaurine <=> Taurine. Hypotaurine + NADPH + H+ + Oxygen <=> Taurine + NADP+ + H2O (R12959, EC 1.8.1.-). Catalysed by dimethylaniline monooxygenase (N-oxide forming) / hypotaurine monooxygenase: 110974943, 110977908, 110978474, 110979092, wdr45b (110986123), 110987020, 110989004, 110989006, 110989017, 110989019.
Mercaptopyruvate <=> L-Cysteine. L-Cysteine + 2-Oxoglutarate <=> Mercaptopyruvate + Glutamate (R00896, EC 2.6.1.1). Catalysed by aspartate aminotransferase, cytoplasmic: got1; aspartate aminotransferase, mitochondrial: got2.
Phosphoenolpyruvate <=> Pyruvate. Nucleoside triphosphate + Pyruvate <=> NDP + Phosphoenolpyruvate (R02320, EC 2.7.1.40). Catalysed by pyruvate kinase: LOC110987278.
2-Oxoglutarate <=> Succinyl-CoA. 2-Oxoglutarate + CoA + NAD+ <=> Succinyl-CoA + CO2 + NADH + H+ (R08549, EC 1.2.1.105). Catalysed by 2-oxoglutarate dehydrogenase E1 component: 110986840; dihydrolipoyl dehydrogenase: dld; 2-oxoglutarate dehydrogenase E2 component (dihydrolipoamide succinyltransferase): dlst.
D-Glutamate <=> D-Glutamine. D-Glutamine + H2O <=> D-Glutamate + Ammonia (R01579, EC 3.5.1.2). Catalysed by glutaminase: 110985761.
D-Glutamate <=> 5-Oxo-D-proline. D-Glutamate <=> 5-Oxo-D-proline + H2O (R01583, EC 4.2.1.48). Catalysed by D-glutamate cyclase: LOC110976733 (110976733), LOC110976775 (110976775).
trans,trans-Farnesyl diphosphate <=> Squalene. 2 trans,trans-Farnesyl diphosphate + NADPH + H+ <=> Squalene + 2 Diphosphate + NADP+ (R06223, EC 2.5.1.21). Catalysed by farnesyl-diphosphate farnesyltransferase: fdft1.
Lanosterol <=> 4,4-Dimethyl-5alpha-cholesta-8,14,24-trien-3beta-ol. Lanosterol + 6 Reduced ferredoxin + 6 H+ + 3 Oxygen <=> 4,4-Dimethyl-5alpha-cholesta-8,14,24-trien-3beta-ol + Formate + 6 Oxidized ferredoxin + 4 H2O (R12323, EC 1.14.15.36). Catalysed by sterol 14alpha-demethylase: cyp51a1.
Zymosterol <=> 5alpha-Cholesta-7,24-dien-3beta-ol (R04804, EC 5.3.3.5). Catalysed by cholestenol Delta-isomerase: 110974080, 110974081, 110974117.
Desmosterol <=> Cholesterol. Cholesterol + NADP+ <=> Desmosterol + H+ + NADPH (R01457, EC 1.3.1.72). Catalysed by Delta24-sterol reductase: 110985153, 110985154.
7-Dehydrodesmosterol <=> 7-Dehydrocholesterol. 7-Dehydrodesmosterol + NADPH + H+ <=> 7-Dehydrocholesterol + NADP+ (R07507, EC 1.3.1.72). Catalysed by Delta24-sterol reductase: 110985153, 110985154.
Lathosterol <=> 5alpha-Cholesta-7,24-dien-3beta-ol. Lathosterol + NADP+ <=> 5alpha-Cholesta-7,24-dien-3beta-ol + NADPH + H+ (R05703, EC 1.3.1.72). Catalysed by Delta24-sterol reductase: 110985153, 110985154.
2-Methylpropanoyl-CoA <=> 2-Methylprop-2-enoyl-CoA. 2-Methylpropanoyl-CoA + Acceptor <=> 2-Methylprop-2-enoyl-CoA + Reduced acceptor (R02661, EC 1.3.8.1, 1.3.8.5, 1.3.8.7, 1.3.99.-). Catalysed by butyryl-CoA dehydrogenase: acads; acyl-CoA dehydrogenase: 110975775; short-chain 2-methylacyl-CoA dehydrogenase: acadsb; isobutyryl-CoA dehydrogenase: 110973067.
2-Methylprop-2-enoyl-CoA <=> (S)-3-Hydroxyisobutyryl-CoA. 2-Methylprop-2-enoyl-CoA + H2O <=> (S)-3-Hydroxyisobutyryl-CoA (R04224, EC 4.2.1.17). Catalysed by enoyl-CoA hydratase: echs1; enoyl-CoA hydratase / 3-hydroxyacyl-CoA dehydrogenase / 3,2-trans-enoyl-CoA isomerase: 110973407; enoyl-CoA hydratase / long-chain 3-hydroxyacyl-CoA dehydrogenase: hadha.
(S)-3-Hydroxyisobutyryl-CoA <=> (S)-3-Hydroxyisobutyrate. (S)-3-Hydroxyisobutyryl-CoA + H2O <=> CoA + (S)-3-Hydroxyisobutyrate (R05064, EC 3.1.2.4). Catalysed by 3-hydroxyisobutyryl-CoA hydrolase: hibch.
(S)-3-Hydroxyisobutyrate <=> (S)-Methylmalonate semialdehyde. (S)-3-Hydroxyisobutyrate + NAD+ <=> (S)-Methylmalonate semialdehyde + NADH + H+ (R05066, EC 1.1.1.31). Catalysed by 3-hydroxyisobutyrate dehydrogenase: hibadh (110987285).
(S)-Methylmalonate semialdehyde <=> Propanoyl-CoA. (S)-Methylmalonate semialdehyde + CoA + NAD+ <=> Propanoyl-CoA + CO2 + NADH + H+ (R00935, EC 1.2.1.27). Catalysed by malonate-semialdehyde dehydrogenase (acetylating) / methylmalonate-semialdehyde dehydrogenase: aldh6a1.
(S)-Methylmalonate semialdehyde <=> Methylmalonate. (S)-Methylmalonate semialdehyde + NAD+ + H2O <=> Methylmalonate + NADH + H+ (R03869, EC 1.2.1.3). Catalysed by aldehyde dehydrogenase (NAD+): 110980365, 110987489, 110991022, aldh16a1; aldehyde dehydrogenase family 9 member A1: LOC110988120; aldehyde dehydrogenase family 7 member A1: aldh7a1.
(S)-Methylmalonate semialdehyde <=> L-3-Aminoisobutanoate. L-3-Aminoisobutanoate + 2-Oxoglutarate <=> (S)-Methylmalonate semialdehyde + L-Glutamate (R04188, EC 2.6.1.22). Catalysed by 4-aminobutyrate aminotransferase / (S)-3-amino-2-methylpropionate transaminase: 110980268, 110980372, 110981991.
2-Methylpropanoyl-CoA <=> [Dihydrolipoyllysine-residue (2-methylpropanoyl)transferase] S-(2-methylpropanoyl)dihydrolipoyllysine. 2-Methylpropanoyl-CoA + Enzyme N6-(dihydrolipoyl)lysine <=> CoA + [Dihydrolipoyllysine-residue (2-methylpropanoyl)transferase] S-(2-methylpropanoyl)dihydrolipoyllysine (R02662, EC 2.3.1.168). Catalysed by 2-oxoisovalerate dehydrogenase E2 component (dihydrolipoyl transacylase): dbt.
(9Z,12Z,15Z)-Octadecatrienoic acid <=> Phosphatidylcholine. Phosphatidylcholine + H2O <=> 1-Acyl-sn-glycero-3-phosphocholine + (9Z,12Z,15Z)-Octadecatrienoic acid (R07859, EC 3.1.1.4). Catalysed by secretory phospholipase A2: LOC110973077 (110973077), LOC110973092 (110973092), LOC110973093 (110973093), LOC110973094 (110973094), LOC110973095 (110973095), 110973131, LOC110977408 (110977408), LOC110977412 (110977412), LOC110977466 (110977466), LOC110977479 (110977479), LOC110977557 (110977557), LOC110979926 (110979926), LOC110980726 (110980726), LOC110980728 (110980728), LOC110991246 (110991246), LOC110991257 (110991257); phospholipase B1, membrane-associated: LOC110981397 (110981397), LOC110981452 (110981452); HRAS-like suppressor 3: 110989105, 110990986.
Phosphatidylcholine <=> Phosphatidate. Phosphatidylcholine + H2O <=> Phosphatidate + Choline (R01310, EC 3.1.4.4). Catalysed by phospholipase D1/2: 110987506; phospholipase D3/4: pld3 (110988369).
Phosphatidylcholine <=> Phosphatidylserine. Phosphatidylcholine + L-Serine <=> Phosphatidylserine + Choline (R07377). Catalysed by phosphatidylserine synthase 1: ptdss1 (110985060).
(9Z,12Z,15Z)-Octadecatrienoic acid <=> Phosphatidylcholine. Phosphatidylcholine + H2O <=> 2-Acyl-sn-glycero-3-phosphocholine + (9Z,12Z,15Z)-Octadecatrienoic acid (R07860, EC 3.1.1.32). Catalysed by HRAS-like suppressor 3: 110989105, 110990986.
Phenylpyruvate <=> 2-Hydroxyphenylacetate. Phenylpyruvate + Oxygen <=> 2-Hydroxyphenylacetate + CO2 (R01372, EC 1.13.11.27). Catalysed by 4-hydroxyphenylpyruvate dioxygenase: hpd.
Phenylpyruvate <=> 2-Hydroxy-3-phenylpropenoate (R01378, EC 5.3.2.1). Catalysed by phenylpyruvate tautomerase: 110976984, 110976985, 110979298, 110980696.
3-Fumarylpyruvate <=> Fumarate + Pyruvate. 3-Fumarylpyruvate + H2O <=> Fumarate + Pyruvate (R01085, EC 3.7.1.5). Catalysed by acylpyruvate hydrolase: fahd1 (110979736).
L-Phenylalanine <=> Phenethylamine. L-Phenylalanine <=> Phenethylamine + CO2 (R00699, EC 4.1.1.28). Catalysed by aromatic-L-amino-acid/L-tryptophan decarboxylase: 110989624.
L-Phenylalanine <=> L-Tyrosine. Tetrahydrobiopterin + L-Phenylalanine + Oxygen <=> Dihydrobiopterin + L-Tyrosine + H2O (R01795, EC 1.14.16.1). Catalysed by phenylalanine-4-hydroxylase: 110983852, 110985606, 110985933, 110986697.
3-(4-Hydroxyphenyl)pyruvate <=> 2-Hydroxy-3-(4-hydroxyphenyl)propenoate (R03342, EC 5.3.2.1). Catalysed by phenylpyruvate tautomerase: 110976984, 110976985, 110979298, 110980696.
Mandelonitrile <=> Prunasin. Prunasin + H2O <=> Mandelonitrile + D-Glucose (R02558, EC 3.2.1.21). Catalysed by beta-glucosidase: 110983781, 110984126, 110987080, 110987085, 110987087, 110987114.
Prunasin <=> Amygdalin. Prunasin + D-Glucose <=> Amygdalin + H2O (R02985, EC 3.2.1.21). Catalysed by beta-glucosidase: 110983781, 110984126, 110987080, 110987085, 110987087, 110987114.
Caffeate <=> Caffeoyl-CoA. ATP + Caffeate + CoA <=> AMP + Diphosphate + Caffeoyl-CoA (R01943, EC 6.2.1.12). Catalysed by 4-coumarate--CoA ligase: 110978158.
Quercetin <=> Isoquercitrin. Isoquercitrin + H2O <=> Quercetin + beta-D-Glucose (R13065, EC 3.2.1.21). Catalysed by beta-glucosidase: 110983781, 110984126, 110987080, 110987085, 110987087, 110987114.
Ferulate <=> Feruloyl-CoA. ATP + Ferulate + CoA <=> AMP + Diphosphate + Feruloyl-CoA (R02194, EC 6.2.1.12). Catalysed by 4-coumarate--CoA ligase: 110978158.
Sinapate <=> Sinapoyl-CoA. ATP + Sinapate + CoA <=> AMP + Diphosphate + Sinapoyl-CoA (R02221, EC 6.2.1.12). Catalysed by 4-coumarate--CoA ligase: 110978158.
5-Hydroxyferulic acid <=> 5-Hydroxyferuloyl-CoA. 5-Hydroxyferulic acid + CoA + ATP <=> 5-Hydroxyferuloyl-CoA + AMP + Diphosphate (R06583, EC 6.2.1.12). Catalysed by 4-coumarate--CoA ligase: 110978158.
4-Coumaryl alcohol <=> p-Hydroxyphenyl lignin (R04007, EC 1.11.1.7). Catalysed by peroxiredoxin 6: prdx6 (110976308).
Coniferyl alcohol <=> Guaiacyl lignin (R02596, EC 1.11.1.7). Catalysed by peroxiredoxin 6: prdx6.
Sinapyl alcohol <=> Syringyl lignin (R03919, EC 1.11.1.7). Catalysed by peroxiredoxin 6: prdx6.
2,3-Bisphospho-D-glycerate <=> 2-Phospho-D-glycerate. 2,3-Bisphospho-D-glycerate + H2O <=> 2-Phospho-D-glycerate + Orthophosphate (R09532, EC 3.1.3.80). Catalysed by multiple inositol-polyphosphate phosphatase / 2,3-bisphosphoglycerate 3-phosphatase: LOC110973933 (110973933), LOC110977508 (110977508).
D-Ribulose 5-phosphate <=> D-Ribulose. ATP + D-Ribulose <=> ADP + D-Ribulose 5-phosphate (R01526, EC 2.7.1.47). Catalysed by D-ribulokinase: fggy (110989637).
GTP <=> GMP. GTP + H2O <=> GMP + Diphosphate (R00426, EC 3.6.1.9). Catalysed by ectonucleotide pyrophosphatase/phosphodiesterase family member 1/3: LOC110979289, LOC110985706, LOC110985707.
GMP <=> GDP. GDP + H2O <=> GMP + Orthophosphate (R00328, EC 3.6.1.5, 3.6.1.6). Catalysed by apyrase: 110973950, 110973952, 110983083; ectonucleoside triphosphate diphosphohydrolase 5/6: 110981511; soluble calcium-activated nucleotidase 1: cant1 (110976233); ectonucleoside triphosphate diphosphohydrolase 4: 110979908.
GDP <=> GTP. GTP + H2O <=> GDP + Orthophosphate (R00335, EC 3.6.1.5). Catalysed by apyrase: 110973950, 110973952, 110983083.
Guanosine 3',5'-bis(diphosphate) <=> GDP. Guanosine 3',5'-bis(diphosphate) + H2O <=> GDP + Diphosphate (R00336, EC 3.1.7.2). Catalysed by guanosine-3',5'-bis(diphosphate) 3'-pyrophosphohydrolase: hddc3 (110974553).
GDP <=> GTP. GTP + Pyruvate <=> GDP + Phosphoenolpyruvate (R00430, EC 2.7.1.40). Catalysed by pyruvate kinase: LOC110987278.
GTP <=> 3',5'-Cyclic GMP. GTP <=> 3',5'-Cyclic GMP + Diphosphate (R00434, EC 4.6.1.1, 4.6.1.2). Catalysed by guanylate cyclase, other: 110975095, 110979673, 110979674, 110988177; adenylate cyclase 2: 110980095; adenylate cyclase 3: 110978247; adenylate cyclase 5: 110979349; adenylate cyclase 9: 110976938; adenylate cyclase 10: adcy10 (110986264); guanylate cyclase soluble subunit alpha: gucy1a2 (110983731); guanylate cyclase soluble subunit beta: 110980490, gucy1b1 (110983732), 110988774; guanylate cyclase 2F: 110981639; atrial natriuretic peptide receptor 2: 110987241.
3',5'-Cyclic GMP <=> GMP. 3',5'-Cyclic GMP + H2O <=> GMP (R01234, EC 3.1.4.17, 3.1.4.35). Catalysed by dual 3',5'-cyclic-AMP and -GMP phosphodiesterase 11: 110984544, 110987097; calcium/calmodulin-dependent 3',5'-cyclic nucleotide phosphodiesterase: 110991018; retinal rod rhodopsin-sensitive cGMP 3',5'-cyclic phosphodiesterase subunit delta: pde6d (110989839); high affinity cGMP-specific 3',5'-cyclic phosphodiesterase 9: 110978973, pde9a (110979413); cGMP-specific 3',5'-cyclic phosphodiesterase, invertebrate: 110982457; cGMP-dependent 3',5'-cyclic phosphodiesterase: 110976225; cAMP and cAMP-inhibited cGMP 3',5'-cyclic phosphodiesterase 10: 110974504, pde10a (110982709); cGMP-inhibited 3',5'-cyclic phosphodiesterase A: 110989096.
Guanine <=> GMP. GMP + Diphosphate <=> Guanine + 5-Phospho-alpha-D-ribose 1-diphosphate (R01229, EC 2.4.2.8). Catalysed by hypoxanthine phosphoribosyltransferase: hprt1 (110973469).
Xanthine <=> Xanthosine 5'-phosphate. Xanthosine 5'-phosphate + Diphosphate <=> Xanthine + 5-Phospho-alpha-D-ribose 1-diphosphate (R02142, EC 2.4.2.8). Catalysed by hypoxanthine phosphoribosyltransferase: hprt1.
Xanthosine 5'-phosphate <=> Xanthosine. Xanthosine 5'-phosphate + H2O <=> Xanthosine + Orthophosphate (R02719, EC 3.1.3.5). Catalysed by 5'-nucleotidase: nt5c2, LOC110988384; 5'-nucleotidase: 110983303, 110984626, 110987844.
Xanthosine <=> Xanthine. Xanthosine + Orthophosphate <=> Xanthine + alpha-D-Ribose 1-phosphate (R02297, EC 2.4.2.1). Catalysed by purine-nucleoside phosphorylase: 110984761.
1,7-Dimethylxanthine <=> 1,7-Dimethyluric acid. 1,7-Dimethylxanthine + Oxygen + H2O <=> 1,7-Dimethyluric acid + Hydrogen peroxide (R07977, EC 1.17.3.2). Catalysed by xanthine dehydrogenase/oxidase: 110973665, 110973746, 110976709, 110976819, 110981399.
dGTP <=> dGMP. dGTP + H2O <=> dGMP + Diphosphate (R01855, EC 3.6.1.-). Catalysed by XTP/dITP diphosphohydrolase: itpa (110975833).
Deoxyguanosine <=> dGMP. dGMP + H2O <=> Deoxyguanosine + Orthophosphate (R01968, EC 3.1.3.5, 3.1.3.89). Catalysed by 5'-nucleotidase: nt5c2, LOC110988384; 5'-deoxynucleotidase: hddc2 (110975316); 5'-nucleotidase: 110983303, 110984626, 110987844.
Deoxyguanosine <=> Guanine. Deoxyguanosine + Orthophosphate <=> Guanine + 2-Deoxy-D-ribose 1-phosphate (R01969, EC 2.4.2.1). Catalysed by purine-nucleoside phosphorylase: 110984761.
Tetrahydrofolate <=> 10-Formyltetrahydrofolate. 10-Formyltetrahydrofolate + NADP+ + H2O <=> Tetrahydrofolate + CO2 + NADPH + H+ (R00941, EC 1.5.1.6). Catalysed by formyltetrahydrofolate dehydrogenase: 110988231.
5,10-Methylenetetrahydrofolate <=> 5-Methyltetrahydrofolate. 5-Methyltetrahydrofolate + NADP+ <=> 5,10-Methylenetetrahydrofolate + NADPH + H+ (R01224, EC 1.5.1.53). Catalysed by methylenetetrahydrofolate reductase (NADPH): LOC110979147 (110979147).
Tetrahydrofolate <=> Folinic acid. Folinic acid + L-Glutamate <=> Tetrahydrofolate + N-Formyl-L-glutamate (R03189, EC 2.1.2.5). Catalysed by glutamate formiminotransferase / formiminotetrahydrofolate cyclodeaminase: ftcd.
Folinic acid <=> 5,10-Methenyltetrahydrofolate. ATP + Folinic acid + H+ <=> ADP + Orthophosphate + 5,10-Methenyltetrahydrofolate (R02301, EC 6.3.3.2). Catalysed by 5-formyltetrahydrofolate cyclo-ligase: mthfs (110987333).
5,10-Methenyltetrahydrofolate <=> 5-Formiminotetrahydrofolate. 5-Formiminotetrahydrofolate + H+ <=> 5,10-Methenyltetrahydrofolate + Ammonia (R02302, EC 4.3.1.4). Catalysed by glutamate formiminotransferase / formiminotetrahydrofolate cyclodeaminase: ftcd.
Tetrahydrofolate <=> 10-Formyltetrahydrofolate. L-Methionyl-tRNA + 10-Formyltetrahydrofolate <=> Tetrahydrofolate + N-Formylmethionyl-tRNA (R03940, EC 2.1.2.9). Catalysed by methionyl-tRNA formyltransferase: 110976050.
